# Fatty acid metabolism - Anopheles gambiae (malaria mosquito)
KEGG pathway aga01212
Organism: Anopheles gambiae (malaria mosquito) (Eukaryotes > Animals > Insects > Diptera)
Genes are placed on KEGG's reference pathway by orthology. The organism may not use every step.
Class: Pathway map

Fatty acid biosynthesis, elongation (module M00083, complete in this genome):
Step 1: Acetyl-[acyl-carrier protein] + Malonyl-[acyl-carrier protein] => Acetoacetyl-[acp]. Acetyl-[acyl-carrier protein] + Malonyl-[acyl-carrier protein] <=> Acetoacetyl-[acp] + CO2 + Acyl-carrier protein (R04355, EC 2.3.1.179, 2.3.1.85). Catalysed by fatty acid synthase, animal type: FASN1 (1280133), FASN3 (1281226); 3-oxoacyl-[acyl-carrier-protein] synthase II: 1273152.
Step 2: Acetoacetyl-[acp] => (3R)-3-Hydroxybutanoyl-[acyl-carrier protein]. (3R)-3-Hydroxybutanoyl-[acyl-carrier protein] + NADP+ <=> Acetoacetyl-[acp] + NADPH + H+ (R04533, EC 2.3.1.85). Catalysed by fatty acid synthase, animal type: FASN1, FASN3.
Step 3: (3R)-3-Hydroxybutanoyl-[acyl-carrier protein] => But-2-enoyl-[acyl-carrier protein]. (3R)-3-Hydroxybutanoyl-[acyl-carrier protein] <=> But-2-enoyl-[acyl-carrier protein] + H2O (R04428, EC 2.3.1.85). Catalysed by fatty acid synthase, animal type: FASN1, FASN3.
Step 4: But-2-enoyl-[acyl-carrier protein] => Butyryl-[acp]. Butyryl-[acp] + NADP+ <=> But-2-enoyl-[acyl-carrier protein] + NADPH + H+ (R04430, EC 2.3.1.85, 1.3.1.-). Catalysed by fatty acid synthase, animal type: FASN1, FASN3; mitochondrial enoyl-[acyl-carrier protein] reductase / trans-2-enoyl-CoA reductase: 1280815.
Step 5: Butyryl-[acp] + Malonyl-[acyl-carrier protein] => 3-Oxohexanoyl-[acp]. Butyryl-[acp] + Malonyl-[acyl-carrier protein] <=> 3-Oxohexanoyl-[acp] + CO2 + Acyl-carrier protein (R04952, EC 2.3.1.179, 2.3.1.85). Catalysed by fatty acid synthase, animal type: FASN1, FASN3; 3-oxoacyl-[acyl-carrier-protein] synthase II: 1273152.
Step 6: 3-Oxohexanoyl-[acp] => (3R)-3-Hydroxyhexanoyl-[acyl-carrier protein]. (3R)-3-Hydroxyhexanoyl-[acyl-carrier protein] + NADP+ <=> 3-Oxohexanoyl-[acp] + NADPH + H+ (R04953, EC 2.3.1.85). Catalysed by fatty acid synthase, animal type: FASN1, FASN3.
Step 7: (3R)-3-Hydroxyhexanoyl-[acyl-carrier protein] => trans-Hex-2-enoyl-[acp]. (3R)-3-Hydroxyhexanoyl-[acyl-carrier protein] <=> trans-Hex-2-enoyl-[acp] + H2O (R04954, EC 2.3.1.85). Catalysed by fatty acid synthase, animal type: FASN1, FASN3.
Step 8: trans-Hex-2-enoyl-[acp] => Hexanoyl-[acp]. Hexanoyl-[acp] + NADP+ <=> trans-Hex-2-enoyl-[acp] + NADPH + H+ (R04956, EC 2.3.1.85, 1.3.1.-). Catalysed by fatty acid synthase, animal type: FASN1, FASN3; mitochondrial enoyl-[acyl-carrier protein] reductase / trans-2-enoyl-CoA reductase: 1280815.
Step 9: Hexanoyl-[acp] + Malonyl-[acyl-carrier protein] => 3-Oxooctanoyl-[acp]. Hexanoyl-[acp] + Malonyl-[acyl-carrier protein] <=> 3-Oxooctanoyl-[acp] + CO2 + Acyl-carrier protein (R04957, EC 2.3.1.179, 2.3.1.85). Catalysed by fatty acid synthase, animal type: FASN1, FASN3; 3-oxoacyl-[acyl-carrier-protein] synthase II: 1273152.
Step 10: 3-Oxooctanoyl-[acp] => (3R)-3-Hydroxyoctanoyl-[acyl-carrier protein]. (3R)-3-Hydroxyoctanoyl-[acyl-carrier protein] + NADP+ <=> 3-Oxooctanoyl-[acp] + NADPH + H+ (R04536, EC 2.3.1.85). Catalysed by fatty acid synthase, animal type: FASN1, FASN3.
Step 11: (3R)-3-Hydroxyoctanoyl-[acyl-carrier protein] => trans-Oct-2-enoyl-[acp]. (3R)-3-Hydroxyoctanoyl-[acyl-carrier protein] <=> trans-Oct-2-enoyl-[acp] + H2O (R04537, EC 2.3.1.85). Catalysed by fatty acid synthase, animal type: FASN1, FASN3.
Step 12: trans-Oct-2-enoyl-[acp] => Octanoyl-[acp]. Octanoyl-[acp] + NADP+ <=> trans-Oct-2-enoyl-[acp] + NADPH + H+ (R04959, EC 2.3.1.85, 1.3.1.-). Catalysed by fatty acid synthase, animal type: FASN1, FASN3; mitochondrial enoyl-[acyl-carrier protein] reductase / trans-2-enoyl-CoA reductase: 1280815.
Step 13: Octanoyl-[acp] + Malonyl-[acyl-carrier protein] => 3-Oxodecanoyl-[acp]. Octanoyl-[acp] + Malonyl-[acyl-carrier protein] <=> 3-Oxodecanoyl-[acp] + CO2 + Acyl-carrier protein (R04960, EC 2.3.1.179, 2.3.1.85). Catalysed by fatty acid synthase, animal type: FASN1, FASN3; 3-oxoacyl-[acyl-carrier-protein] synthase II: 1273152.
Step 14: 3-Oxodecanoyl-[acp] => (3R)-3-Hydroxydecanoyl-[acyl-carrier protein]. (3R)-3-Hydroxydecanoyl-[acyl-carrier protein] + NADP+ <=> 3-Oxodecanoyl-[acp] + NADPH (R04534, EC 2.3.1.85). Catalysed by fatty acid synthase, animal type: FASN1, FASN3.
Step 15: (3R)-3-Hydroxydecanoyl-[acyl-carrier protein] => trans-Dec-2-enoyl-[acp]. (3R)-3-Hydroxydecanoyl-[acyl-carrier protein] <=> trans-Dec-2-enoyl-[acp] + H2O (R04535, EC 2.3.1.85). Catalysed by fatty acid synthase, animal type: FASN1, FASN3.
Step 16: trans-Dec-2-enoyl-[acp] => Decanoyl-[acp]. Decanoyl-[acp] + NADP+ <=> trans-Dec-2-enoyl-[acp] + NADPH + H+ (R04962, EC 2.3.1.85, 1.3.1.-). Catalysed by fatty acid synthase, animal type: FASN1, FASN3; mitochondrial enoyl-[acyl-carrier protein] reductase / trans-2-enoyl-CoA reductase: 1280815.
Step 17: Decanoyl-[acp] + Malonyl-[acyl-carrier protein] => 3-Oxododecanoyl-[acp]. Decanoyl-[acp] + Malonyl-[acyl-carrier protein] <=> 3-Oxododecanoyl-[acp] + CO2 + Acyl-carrier protein (R04963, EC 2.3.1.179, 2.3.1.85). Catalysed by fatty acid synthase, animal type: FASN1, FASN3; 3-oxoacyl-[acyl-carrier-protein] synthase II: 1273152.
Step 18: 3-Oxododecanoyl-[acp] => (3R)-3-Hydroxydodecanoyl-[acyl-carrier protein]. (3R)-3-Hydroxydodecanoyl-[acyl-carrier protein] + NADP+ <=> 3-Oxododecanoyl-[acp] + NADPH + H+ (R04964, EC 2.3.1.85). Catalysed by fatty acid synthase, animal type: FASN1, FASN3.
Step 19: (3R)-3-Hydroxydodecanoyl-[acyl-carrier protein] => trans-Dodec-2-enoyl-[acp]. (3R)-3-Hydroxydodecanoyl-[acyl-carrier protein] <=> trans-Dodec-2-enoyl-[acp] + H2O (R04965, EC 2.3.1.85). Catalysed by fatty acid synthase, animal type: FASN1, FASN3.
Step 20: trans-Dodec-2-enoyl-[acp] => Dodecanoyl-[acyl-carrier protein]. Dodecanoyl-[acyl-carrier protein] + NADP+ <=> trans-Dodec-2-enoyl-[acp] + NADPH + H+ (R04725, EC 2.3.1.85, 1.3.1.-). Catalysed by fatty acid synthase, animal type: FASN1, FASN3; mitochondrial enoyl-[acyl-carrier protein] reductase / trans-2-enoyl-CoA reductase: 1280815.
Step 21: Dodecanoyl-[acyl-carrier protein] + Malonyl-[acyl-carrier protein] => 3-Oxotetradecanoyl-[acp]. Dodecanoyl-[acyl-carrier protein] + Malonyl-[acyl-carrier protein] <=> 3-Oxotetradecanoyl-[acp] + CO2 + Acyl-carrier protein (R04726, EC 2.3.1.179, 2.3.1.85). Catalysed by fatty acid synthase, animal type: FASN1, FASN3; 3-oxoacyl-[acyl-carrier-protein] synthase II: 1273152.
Step 22: 3-Oxotetradecanoyl-[acp] => (3R)-3-Hydroxytetradecanoyl-[acyl-carrier protein]. (3R)-3-Hydroxytetradecanoyl-[acyl-carrier protein] + NADP+ <=> 3-Oxotetradecanoyl-[acp] + NADPH + H+ (R04566, EC 2.3.1.85). Catalysed by fatty acid synthase, animal type: FASN1, FASN3.
Step 23: (3R)-3-Hydroxytetradecanoyl-[acyl-carrier protein] => trans-Tetradec-2-enoyl-[acp]. (3R)-3-Hydroxytetradecanoyl-[acyl-carrier protein] <=> trans-Tetradec-2-enoyl-[acp] + H2O (R04568, EC 2.3.1.85). Catalysed by fatty acid synthase, animal type: FASN1, FASN3.
Step 24: trans-Tetradec-2-enoyl-[acp] => Tetradecanoyl-[acp]. Tetradecanoyl-[acp] + NADP+ <=> trans-Tetradec-2-enoyl-[acp] + NADPH + H+ (R04967, EC 2.3.1.85, 1.3.1.-). Catalysed by fatty acid synthase, animal type: FASN1, FASN3; mitochondrial enoyl-[acyl-carrier protein] reductase / trans-2-enoyl-CoA reductase: 1280815.
Step 25: Tetradecanoyl-[acp] + Malonyl-[acyl-carrier protein] => 3-Oxohexadecanoyl-[acp]. Tetradecanoyl-[acp] + Malonyl-[acyl-carrier protein] <=> 3-Oxohexadecanoyl-[acp] + CO2 + Acyl-carrier protein (R04968, EC 2.3.1.179, 2.3.1.85). Catalysed by fatty acid synthase, animal type: FASN1, FASN3; 3-oxoacyl-[acyl-carrier-protein] synthase II: 1273152.
Step 26: 3-Oxohexadecanoyl-[acp] => (3R)-3-Hydroxypalmitoyl-[acyl-carrier protein]. (3R)-3-Hydroxypalmitoyl-[acyl-carrier protein] + NADP+ <=> 3-Oxohexadecanoyl-[acp] + NADPH + H+ (R04543, EC 2.3.1.85). Catalysed by fatty acid synthase, animal type: FASN1, FASN3.
Step 27: (3R)-3-Hydroxypalmitoyl-[acyl-carrier protein] => trans-Hexadec-2-enoyl-[acp]. (3R)-3-Hydroxypalmitoyl-[acyl-carrier protein] <=> trans-Hexadec-2-enoyl-[acp] + H2O (R04544, EC 2.3.1.85). Catalysed by fatty acid synthase, animal type: FASN1, FASN3.
Step 28: trans-Hexadec-2-enoyl-[acp] => Hexadecanoyl-[acp]. Hexadecanoyl-[acp] + NADP+ <=> trans-Hexadec-2-enoyl-[acp] + NADPH + H+ (R04970, EC 2.3.1.85, 1.3.1.-). Catalysed by fatty acid synthase, animal type: FASN1, FASN3; mitochondrial enoyl-[acyl-carrier protein] reductase / trans-2-enoyl-CoA reductase: 1280815.

beta-Oxidation (module M00087, complete in this genome):
Step 1: Palmitoyl-CoA => trans-Hexadec-2-enoyl-CoA. Palmitoyl-CoA + FAD <=> trans-Hexadec-2-enoyl-CoA + FADH2 (R01279, EC 1.3.3.6, 1.3.8.7, 1.3.8.9). Catalysed by acyl-CoA oxidase: 1270711, 1277932, Acox3 (1277993), 1280851, 133393706; acyl-CoA dehydrogenase: Mcad (1276346); very long chain acyl-CoA dehydrogenase: 1275626, Acadvl (133393306), 133394118, 133394119.
Step 2: trans-Hexadec-2-enoyl-CoA <=> (S)-3-Hydroxyhexadecanoyl-CoA. (S)-3-Hydroxyhexadecanoyl-CoA <=> trans-Hexadec-2-enoyl-CoA + H2O (R04738, EC 4.2.1.17). Catalysed by enoyl-CoA hydratase: Echs1 (1280816); enoyl-CoA hydratase / long-chain 3-hydroxyacyl-CoA dehydrogenase: Mtpalpha (1278181).
Step 3: (S)-3-Hydroxyhexadecanoyl-CoA <=> 3-Oxopalmitoyl-CoA. (S)-3-Hydroxyhexadecanoyl-CoA + NAD+ <=> 3-Oxopalmitoyl-CoA + NADH + H+ (R04737, EC 1.1.1.211). Catalysed by enoyl-CoA hydratase / long-chain 3-hydroxyacyl-CoA dehydrogenase: Mtpalpha.
Step 4: 3-Oxopalmitoyl-CoA <=> Tetradecanoyl-CoA + Acetyl-CoA. Tetradecanoyl-CoA + Acetyl-CoA <=> CoA + 3-Oxopalmitoyl-CoA (R03991, EC 2.3.1.16). Catalysed by acetyl-CoA acyltransferase 2: yip2 (1270244); acetyl-CoA acyltransferase: Mtpbeta (1280821).
Step 5: Tetradecanoyl-CoA => trans-Tetradec-2-enoyl-CoA. Tetradecanoyl-CoA + FAD <=> trans-Tetradec-2-enoyl-CoA + FADH2 (R03990, EC 1.3.3.6, 1.3.8.7, 1.3.8.9). Catalysed by acyl-CoA oxidase: 1270711, 1277932, Acox3, 1280851, 133393706; acyl-CoA dehydrogenase: Mcad; very long chain acyl-CoA dehydrogenase: 1275626, Acadvl, 133394118, 133394119.
Step 6: trans-Tetradec-2-enoyl-CoA <=> (S)-3-Hydroxytetradecanoyl-CoA. (S)-3-Hydroxytetradecanoyl-CoA <=> trans-Tetradec-2-enoyl-CoA + H2O (R04740, EC 4.2.1.17). Catalysed by enoyl-CoA hydratase: Echs1; enoyl-CoA hydratase / long-chain 3-hydroxyacyl-CoA dehydrogenase: Mtpalpha.
Step 7: (S)-3-Hydroxytetradecanoyl-CoA <=> 3-Oxotetradecanoyl-CoA. (S)-3-Hydroxytetradecanoyl-CoA + NAD+ <=> 3-Oxotetradecanoyl-CoA + NADH (R04739, EC 1.1.1.211). Catalysed by enoyl-CoA hydratase / long-chain 3-hydroxyacyl-CoA dehydrogenase: Mtpalpha.
Step 8: 3-Oxotetradecanoyl-CoA <=> Lauroyl-CoA + Acetyl-CoA. Lauroyl-CoA + Acetyl-CoA <=> CoA + 3-Oxotetradecanoyl-CoA (R03858, EC 2.3.1.16). Catalysed by acetyl-CoA acyltransferase 2: yip2; acetyl-CoA acyltransferase: Mtpbeta.
Step 9: Lauroyl-CoA => 2-trans-Dodecenoyl-CoA. Lauroyl-CoA + FAD <=> 2-trans-Dodecenoyl-CoA + FADH2 (R03857, EC 1.3.3.6, 1.3.8.7). Catalysed by acyl-CoA oxidase: 1270711, 1277932, Acox3, 1280851, 133393706; acyl-CoA dehydrogenase: Mcad.
Step 10: 2-trans-Dodecenoyl-CoA <=> (S)-3-Hydroxydodecanoyl-CoA. (S)-3-Hydroxydodecanoyl-CoA <=> 2-trans-Dodecenoyl-CoA + H2O (R04170, EC 4.2.1.17). Catalysed by enoyl-CoA hydratase: Echs1; enoyl-CoA hydratase / long-chain 3-hydroxyacyl-CoA dehydrogenase: Mtpalpha.
Step 11: (S)-3-Hydroxydodecanoyl-CoA <=> 3-Oxododecanoyl-CoA. (S)-3-Hydroxydodecanoyl-CoA + NAD+ <=> 3-Oxododecanoyl-CoA + NADH + H+ (R04741, EC 1.1.1.211). Catalysed by enoyl-CoA hydratase / long-chain 3-hydroxyacyl-CoA dehydrogenase: Mtpalpha.
Step 12: 3-Oxododecanoyl-CoA <=> Decanoyl-CoA + Acetyl-CoA. Decanoyl-CoA + Acetyl-CoA <=> CoA + 3-Oxododecanoyl-CoA (R04742, EC 2.3.1.16). Catalysed by acetyl-CoA acyltransferase 2: yip2; acetyl-CoA acyltransferase: Mtpbeta.
Step 13: Decanoyl-CoA => trans-Dec-2-enoyl-CoA. Decanoyl-CoA + FAD <=> trans-Dec-2-enoyl-CoA + FADH2 (R04754, EC 1.3.3.6, 1.3.8.7). Catalysed by acyl-CoA oxidase: 1270711, 1277932, Acox3, 1280851, 133393706; acyl-CoA dehydrogenase: Mcad.
Step 14: trans-Dec-2-enoyl-CoA <=> (S)-Hydroxydecanoyl-CoA. (S)-Hydroxydecanoyl-CoA <=> trans-Dec-2-enoyl-CoA + H2O (R04744, EC 4.2.1.17). Catalysed by enoyl-CoA hydratase: Echs1; enoyl-CoA hydratase / long-chain 3-hydroxyacyl-CoA dehydrogenase: Mtpalpha.
Step 15: (S)-Hydroxydecanoyl-CoA <=> 3-Oxodecanoyl-CoA. (S)-Hydroxydecanoyl-CoA + NAD+ <=> 3-Oxodecanoyl-CoA + NADH + H+ (R04743, EC 1.1.1.211). Catalysed by enoyl-CoA hydratase / long-chain 3-hydroxyacyl-CoA dehydrogenase: Mtpalpha.
Step 16: 3-Oxodecanoyl-CoA <=> Octanoyl-CoA + Acetyl-CoA. Octanoyl-CoA + Acetyl-CoA <=> CoA + 3-Oxodecanoyl-CoA (R03778, EC 2.3.1.16). Catalysed by acetyl-CoA acyltransferase 2: yip2; acetyl-CoA acyltransferase: Mtpbeta.
Step 17: Octanoyl-CoA => trans-Oct-2-enoyl-CoA. Octanoyl-CoA + FAD <=> trans-Oct-2-enoyl-CoA + FADH2 (R03777, EC 1.3.3.6, 1.3.8.7). Catalysed by acyl-CoA oxidase: 1270711, 1277932, Acox3, 1280851, 133393706; acyl-CoA dehydrogenase: Mcad.
Step 18: trans-Oct-2-enoyl-CoA <=> (S)-3-Hydroxyoctanoyl-CoA. (S)-3-Hydroxyoctanoyl-CoA <=> trans-Oct-2-enoyl-CoA + H2O (R04746, EC 4.2.1.17). Catalysed by enoyl-CoA hydratase: Echs1; enoyl-CoA hydratase / long-chain 3-hydroxyacyl-CoA dehydrogenase: Mtpalpha.
Step 19: (S)-3-Hydroxyoctanoyl-CoA <=> 3-Oxooctanoyl-CoA. (S)-3-Hydroxyoctanoyl-CoA + NAD+ <=> 3-Oxooctanoyl-CoA + NADH + H+ (R04745, EC 1.1.1.211). Catalysed by enoyl-CoA hydratase / long-chain 3-hydroxyacyl-CoA dehydrogenase: Mtpalpha.
Step 20: 3-Oxooctanoyl-CoA <=> Hexanoyl-CoA + Acetyl-CoA. Hexanoyl-CoA + Acetyl-CoA <=> CoA + 3-Oxooctanoyl-CoA (R04747, EC 2.3.1.16). Catalysed by acetyl-CoA acyltransferase 2: yip2; acetyl-CoA acyltransferase: Mtpbeta.
Step 21: Hexanoyl-CoA => trans-Hex-2-enoyl-CoA. Hexanoyl-CoA + FAD <=> trans-Hex-2-enoyl-CoA + FADH2 (R04751, EC 1.3.3.6, 1.3.8.1, 1.3.8.5, 1.3.8.7). Catalysed by acyl-CoA oxidase: 1270711, 1277932, Acox3, 1280851, 133393706; butyryl-CoA dehydrogenase: 1275454, Arc42 (1281174); acyl-CoA dehydrogenase: Mcad; short-chain 2-methylacyl-CoA dehydrogenase: 1279196.
Step 22: trans-Hex-2-enoyl-CoA <=> (S)-Hydroxyhexanoyl-CoA. (S)-Hydroxyhexanoyl-CoA <=> trans-Hex-2-enoyl-CoA + H2O (R04749, EC 4.2.1.17). Catalysed by enoyl-CoA hydratase: Echs1; enoyl-CoA hydratase / long-chain 3-hydroxyacyl-CoA dehydrogenase: Mtpalpha.
Step 23: (S)-Hydroxyhexanoyl-CoA <=> 3-Oxohexanoyl-CoA. (S)-Hydroxyhexanoyl-CoA + NAD+ <=> 3-Oxohexanoyl-CoA + NADH + H+ (R04748, EC 1.1.1.211). Catalysed by enoyl-CoA hydratase / long-chain 3-hydroxyacyl-CoA dehydrogenase: Mtpalpha.
Step 24: 3-Oxohexanoyl-CoA <=> Butanoyl-CoA + Acetyl-CoA. Acetyl-CoA + Butanoyl-CoA <=> CoA + 3-Oxohexanoyl-CoA (R01177, EC 2.3.1.16, 2.3.1.9). Catalysed by acetyl-CoA C-acetyltransferase: Acat1 (1270608), Acat2 (1281861); acetyl-CoA acyltransferase 2: yip2; acetyl-CoA acyltransferase: Mtpbeta.
Step 25: Butanoyl-CoA <=> Crotonoyl-CoA. Butanoyl-CoA + FAD <=> FADH2 + Crotonoyl-CoA (R01175, EC 1.3.3.6, 1.3.8.1, 1.3.8.7). Catalysed by acyl-CoA oxidase: 1270711, 1277932, Acox3, 1280851, 133393706; butyryl-CoA dehydrogenase: 1275454, Arc42; acyl-CoA dehydrogenase: Mcad; short-chain 2-methylacyl-CoA dehydrogenase: 1279196.
Step 26: Crotonoyl-CoA <=> (S)-3-Hydroxybutanoyl-CoA. (S)-3-Hydroxybutanoyl-CoA <=> Crotonoyl-CoA + H2O (R03026, EC 4.2.1.17). Catalysed by enoyl-CoA hydratase: Echs1; enoyl-CoA hydratase / long-chain 3-hydroxyacyl-CoA dehydrogenase: Mtpalpha.
Step 27: (S)-3-Hydroxybutanoyl-CoA <=> Acetoacetyl-CoA. Reaction R01975. No gene is listed for this step.
Step 28: Acetoacetyl-CoA <=> Acetyl-CoA. 2 Acetyl-CoA <=> CoA + Acetoacetyl-CoA (R00238, EC 2.3.1.16, 2.3.1.9). Catalysed by acetyl-CoA C-acetyltransferase: Acat1, Acat2; acetyl-CoA acyltransferase 2: yip2; acetyl-CoA acyltransferase: Mtpbeta.

Fatty acid elongation in mitochondria (module M00085, complete in this genome):
Step 1: Acyl-CoA + Acetyl-CoA => 3-Oxoacyl-CoA. Acyl-CoA + Acetyl-CoA <=> CoA + 3-Oxoacyl-CoA (R00391, EC 2.3.1.16). Catalysed by acetyl-CoA acyltransferase 2: yip2; acetyl-CoA acyltransferase: Mtpbeta.
Step 2: 3-Oxoacyl-CoA => (3S)-3-Hydroxyacyl-CoA. (3S)-3-Hydroxyacyl-CoA + NAD+ <=> 3-Oxoacyl-CoA + NADH + H+ (R01778, EC 1.1.1.211). Catalysed by enoyl-CoA hydratase / long-chain 3-hydroxyacyl-CoA dehydrogenase: Mtpalpha.
Step 3: (3S)-3-Hydroxyacyl-CoA => trans-2,3-Dehydroacyl-CoA. (3S)-3-Hydroxyacyl-CoA <=> trans-2,3-Dehydroacyl-CoA + H2O (R02685, EC 4.2.1.17). Catalysed by enoyl-CoA hydratase: Echs1; enoyl-CoA hydratase / long-chain 3-hydroxyacyl-CoA dehydrogenase: Mtpalpha.
Step 4: trans-2,3-Dehydroacyl-CoA => Acyl-CoA. Acyl-CoA + NADP+ <=> trans-2,3-Dehydroacyl-CoA + NADPH + H+ (R07162, EC 1.3.1.38). Catalysed by mitochondrial enoyl-[acyl-carrier protein] reductase / trans-2-enoyl-CoA reductase: 1280815.
Step 5: From the substrate of step 1: Butanoyl-CoA + Acetyl-CoA <=> 3-Oxohexanoyl-CoA. Reaction R01177 (Acat1, Acat2, yip2, Mtpbeta), as in step 24 of module M00087.
Step 6: 3-Oxohexanoyl-CoA <=> (S)-Hydroxyhexanoyl-CoA. Reaction R04748 (Mtpalpha), as in step 23 of module M00087.
Step 7: (S)-Hydroxyhexanoyl-CoA <=> trans-Hex-2-enoyl-CoA. Reaction R04749 (Echs1, Mtpalpha), as in step 22 of module M00087.
Step 8: trans-Hex-2-enoyl-CoA => Hexanoyl-CoA. trans-Hex-2-enoyl-CoA + NADPH + H+ <=> Hexanoyl-CoA + NADP+ (R06985, EC 1.3.1.38). Catalysed by mitochondrial enoyl-[acyl-carrier protein] reductase / trans-2-enoyl-CoA reductase: 1280815.
Step 9: Hexanoyl-CoA + Acetyl-CoA <=> 3-Oxooctanoyl-CoA. Reaction R04747 (yip2, Mtpbeta), as in step 20 of module M00087.
Step 10: 3-Oxooctanoyl-CoA <=> (S)-3-Hydroxyoctanoyl-CoA. Reaction R04745 (Mtpalpha), as in step 19 of module M00087.
Step 11: (S)-3-Hydroxyoctanoyl-CoA <=> trans-Oct-2-enoyl-CoA. Reaction R04746 (Echs1, Mtpalpha), as in step 18 of module M00087.
Step 12: trans-Oct-2-enoyl-CoA => Octanoyl-CoA. Octanoyl-CoA + NADP+ <=> trans-Oct-2-enoyl-CoA + NADPH + H+ (R03776, EC 1.3.1.38). Catalysed by mitochondrial enoyl-[acyl-carrier protein] reductase / trans-2-enoyl-CoA reductase: 1280815.
Step 13: Octanoyl-CoA + Acetyl-CoA <=> 3-Oxodecanoyl-CoA. Reaction R03778 (yip2, Mtpbeta), as in step 16 of module M00087.
Step 14: 3-Oxodecanoyl-CoA <=> (S)-Hydroxydecanoyl-CoA. Reaction R04743 (Mtpalpha), as in step 15 of module M00087.
Step 15: (S)-Hydroxydecanoyl-CoA <=> trans-Dec-2-enoyl-CoA. Reaction R04744 (Echs1, Mtpalpha), as in step 14 of module M00087.
Step 16: trans-Dec-2-enoyl-CoA => Decanoyl-CoA. Decanoyl-CoA + NADP+ <=> trans-Dec-2-enoyl-CoA + NADPH + H+ (R04753, EC 1.3.1.38). Catalysed by mitochondrial enoyl-[acyl-carrier protein] reductase / trans-2-enoyl-CoA reductase: 1280815.
Step 17: Decanoyl-CoA + Acetyl-CoA <=> 3-Oxododecanoyl-CoA. Reaction R04742 (yip2, Mtpbeta), as in step 12 of module M00087.
Step 18: 3-Oxododecanoyl-CoA <=> (S)-3-Hydroxydodecanoyl-CoA. Reaction R04741 (Mtpalpha), as in step 11 of module M00087.
Step 19: (S)-3-Hydroxydodecanoyl-CoA <=> 2-trans-Dodecenoyl-CoA. Reaction R04170 (Echs1, Mtpalpha), as in step 10 of module M00087.
Step 20: 2-trans-Dodecenoyl-CoA => Lauroyl-CoA. Lauroyl-CoA + NADP+ <=> 2-trans-Dodecenoyl-CoA + NADPH + H+ (R03856, EC 1.3.1.38). Catalysed by mitochondrial enoyl-[acyl-carrier protein] reductase / trans-2-enoyl-CoA reductase: 1280815.
Step 21: Lauroyl-CoA + Acetyl-CoA <=> 3-Oxotetradecanoyl-CoA. Reaction R03858 (yip2, Mtpbeta), as in step 8 of module M00087.
Step 22: 3-Oxotetradecanoyl-CoA <=> (S)-3-Hydroxytetradecanoyl-CoA. Reaction R04739 (Mtpalpha), as in step 7 of module M00087.
Step 23: (S)-3-Hydroxytetradecanoyl-CoA <=> trans-Tetradec-2-enoyl-CoA. Reaction R04740 (Echs1, Mtpalpha), as in step 6 of module M00087.
Step 24: trans-Tetradec-2-enoyl-CoA => Tetradecanoyl-CoA. Tetradecanoyl-CoA + NADP+ <=> trans-Tetradec-2-enoyl-CoA + NADPH + H+ (R03989, EC 1.3.1.38). Catalysed by mitochondrial enoyl-[acyl-carrier protein] reductase / trans-2-enoyl-CoA reductase: 1280815.
Step 25: Tetradecanoyl-CoA + Acetyl-CoA <=> 3-Oxopalmitoyl-CoA. Reaction R03991 (yip2, Mtpbeta), as in step 4 of module M00087.
Step 26: 3-Oxopalmitoyl-CoA <=> (S)-3-Hydroxyhexadecanoyl-CoA. Reaction R04737 (Mtpalpha), as in step 3 of module M00087.
Step 27: (S)-3-Hydroxyhexadecanoyl-CoA <=> trans-Hexadec-2-enoyl-CoA. Reaction R04738 (Echs1, Mtpalpha), as in step 2 of module M00087.
Step 28: trans-Hexadec-2-enoyl-CoA => Palmitoyl-CoA. Palmitoyl-CoA + NADP+ <=> trans-Hexadec-2-enoyl-CoA + NADPH + H+ (R01278, EC 1.3.1.38). Catalysed by mitochondrial enoyl-[acyl-carrier protein] reductase / trans-2-enoyl-CoA reductase: 1280815.

beta-Oxidation, peroxisome, VLCFA (module M00861, complete in this genome):
Step 1: (6Z,9Z,12Z,15Z,18Z,21Z)-Tetracosahexaenoyl-CoA => (2E,6Z,9Z,12Z,15Z,18Z,21Z)-Tetracosaheptaenoyl-CoA. (6Z,9Z,12Z,15Z,18Z,21Z)-Tetracosahexaenoyl-CoA + Oxygen <=> (2E,6Z,9Z,12Z,15Z,18Z,21Z)-Tetracosaheptaenoyl-CoA + Hydrogen peroxide (R07934, EC 1.3.3.6). Catalysed by acyl-CoA oxidase: 1270711, 1277932, Acox3, 1280851, 133393706.
Step 2: (2E,6Z,9Z,12Z,15Z,18Z,21Z)-Tetracosaheptaenoyl-CoA => (3R,6Z,9Z,12Z,15Z,18Z,21Z)-3-Hydroxytetracosahexaenoyl-CoA. (3R,6Z,9Z,12Z,15Z,18Z,21Z)-3-Hydroxytetracosahexaenoyl-CoA <=> (2E,6Z,9Z,12Z,15Z,18Z,21Z)-Tetracosaheptaenoyl-CoA + H2O (R07935, EC 4.2.1.119). Catalysed by (3R)-3-hydroxyacyl-CoA dehydrogenase / 3a,7a,12a-trihydroxy-5b-cholest-24-enoyl-CoA hydratase / enoyl-CoA hydratase 2: 1275515.
Step 3: (3R,6Z,9Z,12Z,15Z,18Z,21Z)-3-Hydroxytetracosahexaenoyl-CoA => (6Z,9Z,12Z,15Z,18Z,21Z)-3-Oxotetracosahexaenoyl-CoA. (3R,6Z,9Z,12Z,15Z,18Z,21Z)-3-Hydroxytetracosahexaenoyl-CoA + NAD+ <=> (6Z,9Z,12Z,15Z,18Z,21Z)-3-Oxotetracosahexaenoyl-CoA + NADH + H+ (R07936, EC 1.1.1.-). Catalysed by (3R)-3-hydroxyacyl-CoA dehydrogenase / 3a,7a,12a-trihydroxy-5b-cholest-24-enoyl-CoA hydratase / enoyl-CoA hydratase 2: 1275515.
Step 4: (6Z,9Z,12Z,15Z,18Z,21Z)-3-Oxotetracosahexaenoyl-CoA => (4Z,7Z,10Z,13Z,16Z,19Z)-Docosahexaenoyl-CoA. (4Z,7Z,10Z,13Z,16Z,19Z)-Docosahexaenoyl-CoA + Acetyl-CoA <=> CoA + (6Z,9Z,12Z,15Z,18Z,21Z)-3-Oxotetracosahexaenoyl-CoA (R07937, EC 2.3.1.176). Catalysed by sterol carrier protein 2: 1278036.
Step 5: New starting compound: (6Z,9Z,12Z,15Z,18Z)-Tetracosapentaenoyl-CoA => (2E,6Z,9Z,12Z,15Z,18Z)-Tetracosahexaenoyl-CoA. (6Z,9Z,12Z,15Z,18Z)-Tetracosapentaenoyl-CoA + Oxygen <=> (2E,6Z,9Z,12Z,15Z,18Z)-Tetracosahexaenoyl-CoA + Hydrogen peroxide (R07950, EC 1.3.3.6). Catalysed by acyl-CoA oxidase: 1270711, 1277932, Acox3, 1280851, 133393706.
Step 6: (2E,6Z,9Z,12Z,15Z,18Z)-Tetracosahexaenoyl-CoA => (3R,6Z,9Z,12Z,15Z,18Z)-3-Hydroxytetracosapentaenoyl-CoA. (3R,6Z,9Z,12Z,15Z,18Z)-3-Hydroxytetracosapentaenoyl-CoA <=> (2E,6Z,9Z,12Z,15Z,18Z)-Tetracosahexaenoyl-CoA + H2O (R07951, EC 4.2.1.119). Catalysed by (3R)-3-hydroxyacyl-CoA dehydrogenase / 3a,7a,12a-trihydroxy-5b-cholest-24-enoyl-CoA hydratase / enoyl-CoA hydratase 2: 1275515.
Step 7: (3R,6Z,9Z,12Z,15Z,18Z)-3-Hydroxytetracosapentaenoyl-CoA => (6Z,9Z,12Z,15Z,18Z)-3-Oxotetracosapentaenoyl-CoA. (3R,6Z,9Z,12Z,15Z,18Z)-3-Hydroxytetracosapentaenoyl-CoA + NAD+ <=> (6Z,9Z,12Z,15Z,18Z)-3-Oxotetracosapentaenoyl-CoA + NADH + H+ (R07952, EC 1.1.1.-). Catalysed by (3R)-3-hydroxyacyl-CoA dehydrogenase / 3a,7a,12a-trihydroxy-5b-cholest-24-enoyl-CoA hydratase / enoyl-CoA hydratase 2: 1275515.
Step 8: (6Z,9Z,12Z,15Z,18Z)-3-Oxotetracosapentaenoyl-CoA => (4Z,7Z,10Z,13Z,16Z)-Docosapentaenoyl-CoA. (4Z,7Z,10Z,13Z,16Z)-Docosapentaenoyl-CoA + Acetyl-CoA <=> CoA + (6Z,9Z,12Z,15Z,18Z)-3-Oxotetracosapentaenoyl-CoA (R07953, EC 2.3.1.176). Catalysed by sterol carrier protein 2: 1278036.

Fatty acid biosynthesis, initiation (module M00082, complete in this genome):
Step 1: Acetyl-CoA => Malonyl-CoA. ATP + Acetyl-CoA + HCO3- <=> ADP + Orthophosphate + Malonyl-CoA (R00742, EC 6.4.1.2). Catalysed by acetyl-CoA carboxylase / biotin carboxylase 1: ACC (1274881).
Step 2: Malonyl-CoA => Malonyl-[acyl-carrier protein]. Malonyl-CoA + Acyl-carrier protein <=> CoA + Malonyl-[acyl-carrier protein] (R01626, EC 2.3.1.39, 2.3.1.85). Catalysed by [acyl-carrier-protein] S-malonyltransferase: beg (1276334); fatty acid synthase, animal type: FASN1, FASN3.
Step 3: From the substrate of step 1: Acetyl-CoA => Acetyl-[acyl-carrier protein]. Acetyl-CoA + Acyl-carrier protein <=> CoA + Acetyl-[acyl-carrier protein] (R01624, EC 2.3.1.85). Catalysed by fatty acid synthase, animal type: FASN1, FASN3.
Step 4: Acetyl-[acyl-carrier protein] + Malonyl-[acyl-carrier protein] => Acetoacetyl-[acp]. Reaction R04355 (FASN1, FASN3, 1273152), as in step 1 of module M00083.

Further reactions:
Hexadecanoic acid => Palmitoyl-CoA. ATP + Hexadecanoic acid + CoA <=> AMP + Palmitoyl-CoA + Diphosphate (R01280, EC 6.2.1.3). Catalysed by long-chain-fatty-acid---CoA ligase: Acsl (1274286), 1281025; long-chain-fatty-acid---CoA ligase: bgm (1275450).
Hexadecanoyl-[acp] => Hexadecanoic acid. Hexadecanoyl-[acp] + H2O <=> Acyl-carrier protein + Hexadecanoic acid (R01706, EC 2.3.1.85). Catalysed by fatty acid synthase, animal type: FASN1, FASN3.
Hexadecanoyl-[acp] => 3-Oxostearoyl-[acp]. Hexadecanoyl-[acp] + Malonyl-[acyl-carrier protein] <=> 3-Oxostearoyl-[acp] + Acyl-carrier protein + CO2 (R07762, EC 2.3.1.179, 2.3.1.199). Catalysed by 3-oxoacyl-[acyl-carrier-protein] synthase II: 1273152; elongation of very long chain fatty acids protein 6: Baldspot (4576681).
Palmitoyl-CoA => Hexadecanoic acid. Palmitoyl-CoA + H2O <=> CoA + Hexadecanoic acid (R01274, EC 3.1.2.22). Catalysed by palmitoyl-protein thioesterase: Ppt1 (1272860), Ppt2 (1279081).
Palmitoyl-CoA => 3-Oxostearoyl-CoA. Malonyl-CoA + Palmitoyl-CoA <=> 3-Oxostearoyl-CoA + CoA + CO2 (R07758, EC 2.3.1.199). Catalysed by elongation of very long chain fatty acids protein 6: Baldspot.
3-Oxostearoyl-CoA => 3-Hydroxyoctadecanoyl-CoA. 3-Oxostearoyl-CoA + NADPH + H+ <=> 3-Hydroxyoctadecanoyl-CoA + NADP+ (R07759, EC 1.1.1.330). Catalysed by 17beta-estradiol 17-dehydrogenase / very-long-chain 3-oxoacyl-CoA reductase: spidey (1274678), 1275433, 1278075, 4578212.
3-Hydroxyoctadecanoyl-CoA => (2E)-Octadecenoyl-CoA. 3-Hydroxyoctadecanoyl-CoA <=> (2E)-Octadecenoyl-CoA + H2O (R07760, EC 4.2.1.134). Catalysed by very-long-chain (3R)-3-hydroxyacyl-CoA dehydratase: Hacd1 (1271554), 1271555.
(2E)-Octadecenoyl-CoA => Stearoyl-CoA. (2E)-Octadecenoyl-CoA + NADPH + H+ <=> Stearoyl-CoA + NADP+ (R07761, EC 1.3.1.93). Catalysed by very-long-chain enoyl-CoA reductase: Sc2 (1272513).
Links Stearoyl-CoA and Oleoyl-CoA. Stearoyl-CoA + 2 Ferrocytochrome b5 + Oxygen + 2 H+ <=> Oleoyl-CoA + 2 Ferricytochrome b5 + 2 H2O (R02222, EC 1.14.19.1). Catalysed by stearoyl-CoA desaturase (Delta-9 desaturase): 11175840, 1272792, 1272902, 1272903, 1272905, 1274712, 1281461.
L-Palmitoylcarnitine => Palmitoyl-CoA. Palmitoyl-CoA + L-Carnitine <=> CoA + L-Palmitoylcarnitine (R01923, EC 2.3.1.21). Catalysed by carnitine O-palmitoyltransferase 1, liver isoform: whd (1279583); carnitine O-palmitoyltransferase 2: CPT2 (1279874).
Malonate => Malonyl-CoA. ATP + Malonate + CoA <=> AMP + Diphosphate + Malonyl-CoA (R12300, EC 6.2.1.76, 6.2.1.-). Catalysed by malonyl-CoA/methylmalonyl-CoA synthetase: Acsf3 (1280581).

Other genes on the map:
1276196: elongation of very long chain fatty acids protein 1 [K10247; EC 2.3.1.199]
11176055: elongation of very long chain fatty acids protein 4 [K10249; EC 2.3.1.199]
1272497: elongation of very long chain fatty acids protein 4 [K10249; EC 2.3.1.199]
bond (1275642): elongation of very long chain fatty acids protein 4 [K10249; EC 2.3.1.199]
4576310: elongation of very long chain fatty acids protein 4 [K10249; EC 2.3.1.199]
Elovl7 (1274264): elongation of very long chain fatty acids protein 7 [K10250; EC 2.3.1.199]
1274518: elongation of very long chain fatty acids protein 7 [K10250; EC 2.3.1.199]
sit (1275641): elongation of very long chain fatty acids protein AAEL008004 [K10250; EC 2.3.1.199]
1280804: elongation of very long chain fatty acids protein AAEL008004 [K10250; EC 2.3.1.199]
1280838: elongation of very long chain fatty acids protein 7 isoform X1 [K10250; EC 2.3.1.199]
1282068: elongation of very long chain fatty acids protein AAEL008004 [K10250; EC 2.3.1.199]
4576309: elongation of very long chain fatty acids protein AAEL008004 [K10250; EC 2.3.1.199]
1279007: estradiol 17-beta-dehydrogenase 8 [K13370; EC 1.1.1.62, 1.1.1.239]

Modules complete in this genome:
beta-Oxidation, acyl-CoA synthesis (M00086)
Fatty acid elongation in endoplasmic reticulum (M00415)
Fatty acid biosynthesis, initiation (M00082)
Fatty acid biosynthesis, elongation (M00083)
Fatty acid elongation in mitochondria (M00085)
beta-Oxidation (M00087)
beta-Oxidation, peroxisome, VLCFA (M00861)
